# Vancomycin resistance - Francisella sp. LA112445
KEGG pathway frl01502
Organism: Francisella sp. LA112445 (Prokaryotes > Bacteria > other Gammaproteobacteria > Francisella)
The steps and any description are KEGG's general ones. This genome's genes are matched to them by orthology.
Class: Human Diseases > Drug resistance: antimicrobial

Vancomycin (VCM) is a glycopeptide antibiotic agent that inhibits the synthesis of peptidolgycan in the production of bacterial cell walls. It is active in most Gram-positive bacteria and acts by binding to the D-Ala-D-Ala C-terminus of pentapeptide, thus blocking the addition of subunits to the peptidoglycan backbone. The resistance to VCM was first described among enterococci in the late 1980s in Europe. Subsequently, vancomycin-resistant enteococci (VRE) have been observed in many countries. The genes encoding resistance are carried on plasmids that can tranfer themselves from cell to cell and on tranponsons that can jump from plamids to the chromosome. Up to now, at least six resistance operon types are characterized, namely VanA, VanB, VanC, VanD, VanE and VanG. The VanA and VanB operons are detected on plasmids or in the chromosome, whereas the rest are found in the chromosome. In addition, Streptomyces, which is non-pathogenic, non-glycopeptide-producing actinomycete, also shows high-level resistance to VCM. In Streptomyces, novel genes (vanK and vanJ) are characterized with no counterparts found in the resistance clusters of pathogenic bacteria. The expression of vancomycin resistance pathway is induced by the VanS-VanR two component system, and D-Ala-D-Lac or D-Ala-D-Ser dipsipeptides are formed in place of D-Ala-D-Ala dipeptide. Thus, VCM cannot bind to pentadepsipeptide[D-Lac] or pentadepsipeptide[D-Ser]. The D-Ala-D-Lac variation shows high levels of resistance to VCM, especially in VanA type, wheras the D-Ala-D-Ser variation shows low levels of resistance. The modified pepidoglycan can interact with cross-linking enzymes (PBPs), thus cell wall is successfully formed.

## Genes
- FIP56_00755: D-alanine--D-alanine ligase [K01921; EC 6.3.2.4]
- alr (FIP56_04065): alanine racemase [K01775; EC 5.1.1.1]
- murF (FIP56_08135): UDP-N-acetylmuramoyl-tripeptide--D-alanyl-D-alanine ligase [K01929; EC 6.3.2.10]
- FIP56_08035: phospho-N-acetylmuramoyl-pentapeptide-transferase [K01000; EC 2.7.8.13]
- murG (FIP56_06925): undecaprenyldiphospho-muramoylpentapeptide beta-N-acetylglucosaminyltransferase [K02563; EC 2.4.1.227]
- FIP56_05140: D-alanyl-D-alanine carboxypeptidase family protein [K07260; EC 3.4.17.14]
